AGORA 1.03 Barnesiella intestinihominis YIT 11860: Cholesterol metabolism
Organism: Barnesiella intestinihominis YIT 11860
3 reactions and 2 genes.

- Dimethylallyl diphosphate + Isopentenyl diphosphate → Geranyl diphosphate + Diphosphate in the cytosol. Dimethylallyltranstransferase (EC 2.5.1.1), encoded by unknown gene and g.27473.CDS.2261 and unknown genes.
- Geranyl diphosphate + Isopentenyl diphosphate → Farnesyl diphosphate + Diphosphate in the cytosol. Geranyltranstransferase (EC 2.5.1.10), encoded by unknown gene and g.27473.CDS.2261 and unknown genes.
- Farnesyl diphosphate + Isopentenyl diphosphate → Diphosphate + trans,trans,cis-Geranylgeranyl diphosphate in the cytosol. Farnesyltranstransferase (Trans, Trans, Cis-Geranylgeranyl Diphosphate-Generating) (EC 2.5.1.-), encoded by g.27473.CDS.2804.